NAD metabolism in Enterococcus faecalis SF24396
Subsystem of AGORA2 Enterococcus faecalis SF24396, a genome-scale metabolic model of Enterococcus faecalis SF24396, version 2.01. It holds 11 reactions and 9 genes.

- ATP + NAD+ -> ADP + H+ + NADP+ in the cytosol. NAD Kinase (EC 2.7.1.23), encoded by UMO_RS14395.
- dTTP + NAD+ -> dTDP + H+ + NADP+ in the cytosol. NAD kinase (dTTP) (EC 2.7.1.23), encoded by UMO_RS14395.
- Hydrogen peroxide + H+ + NADH -> 2 H2O + NAD+ in the cytosol. NADH peroxidase, encoded by UMO_RS11605.
- phosphate + N-Ribosylnicotinamide <-> H+ + Nicotinamide + alpha-D-Ribose 1-phosphate in the cytosol. Purine-Nucleoside Phosphorylase (EC 2.4.2.-, 2.4.2.1), encoded by (UMO_RS04210 or UMO_RS04205) or UMO_RS04205.
- H2O + Nicotinamide -> Nicotinate + Ammonium in the cytosol. nicotinamidase (EC 3.5.1.19), encoded by UMO_RS16520.
- H+ + Nicotinate + 5-Phospho-alpha-D-ribose 1-diphosphate -> Nicotinate D-ribonucleotide + Diphosphate in the cytosol. NAPRTase (EC 2.4.2.11), encoded by UMO_RS14200.
- ATP + H+ + Nicotinate D-ribonucleotide -> Deamino-NAD+ + Diphosphate in the cytosol. Nicotinate-Nucleotide Adenylyltransferase (EC 2.7.7.1, 2.7.7.18), encoded by 1158665.3.2344_4.peg.
- ATP + Deamino-NAD+ + Ammonium -> AMP + H+ + NAD+ + Diphosphate in the cytosol. NAD synthase (nh3) (EC 6.3.1.5, 6.3.5.1), encoded by 1158665.3.2164.peg.
- 5,6-Dimethylbenzimidazole + Nicotinate D-ribonucleotide -> N1-(5-Phospho-alpha-D-ribosyl)-5,6-dimethylbenzimidazole + H+ + Nicotinate in the cytosol. Nicotinate-nucleotide dimethylbenzimidazole phosphoribosyltransferase (EC 2.4.2.21), no gene assigned.
- H+ + Nicotinate + alpha-D-Ribose 1-phosphate <-> Nicotinate D-ribonucleoside + phosphate in the cytosol. nucleotide phosphatase (EC 2.4.2.1), encoded by UMO_RS04210 or UMO_RS04205.
- H2O + Nicotinate D-ribonucleotide -> Nicotinate D-ribonucleoside + phosphate in the cytosol. Nicotinate D-Ribonucleotide Phosphohydrolase (EC 3.1.3.-, 3.1.3.5), encoded by UMO_RS03775.